Cardiolipin Biosynthesis CL(13:0/i-17:0/i-21:0/i-21:0) (SMP0198401)

Organism: Homo sapiens
Category: Metabolic

Description
Cardiolipin (CL) is an important component of the inner mitochondrial membrane where it constitutes about 20% of the total lipid composition. It is essential for the optimal function of numerous enzymes that are involved in mitochondrial energy metabolism (Wikipedia). Cardiolipin biosynthesis occurs mainly in the mitochondria, but there also exists an alternative synthesis route for CDP-diacylglycerol that takes place in the endoplasmic reticulum. This second route may supplement this pathway. All membrane-localized enzymes are coloured dark green in the image. First, dihydroxyacetone phosphate (or glycerone phosphate) from glycolysis is used by the cytosolic enzyme glycerol-3-phosphate dehydrogenase [NAD(+)] to synthesize sn-glycerol 3-phosphate. Second, the mitochondrial outer membrane enzyme glycerol-3-phosphate acyltransferase esterifies an acyl-group to the sn-1 position of sn-glycerol 3-phosphate to form 1-acyl-sn-glycerol 3-phosphate (lysophosphatidic acid or LPA). Third, the enzyme 1-acyl-sn-glycerol-3-phosphate acyltransferase converts LPA into phosphatidic acid (PA or 1,2-diacyl-sn-glycerol 3-phosphate) by esterifying an acyl-group to the sn-2 position of the glycerol backbone. PA is then transferred to the inner mitochondrial membrane to continue cardiolipin synthesis. Fourth, magnesium-dependent phosphatidate cytidylyltransferase catalyzes the conversion of PA into CDP-diacylglycerol. Fifth, CDP-diacylglycerol--glycerol-3-phosphate 3-phosphatidyltransferase synthesizes phosphatidylglycerophosphate (PGP). Sixth, phosphatidylglycerophosphatase and protein-tyrosine phosphatase dephosphorylates PGP to form phosphatidylglycerol (PG). Last, cardiolipin synthase catalyzes the synthesis of cardiolipin by transferring a phosphatidyl group from a second CDP-diacylglycerol to PG. It requires a divalent metal cation cofactor.

Proteins
Glycerol-3-phosphate dehydrogenase [NAD(+)], cytoplasmic (GPD1, P21695); 1-Acyl-sn-glycerol-3-phosphate acyltransferase epsilon (AGPAT5, Q9NUQ2); Phosphatidate cytidylyltransferase 2 (CDS2, O95674); CDP-diacylglycerol--glycerol-3-phosphate 3-phosphatidyltransferase, mitochondrial (PGS1, Q32NB8); Phosphatidylglycerophosphatase and protein-tyrosine phosphatase 1 (PTPMT1, Q8WUK0); Cardiolipin synthase (CRLS1, Q9UJA2); Glycerol-3-phosphate acyltransferase

Genes in the diagram
GPAM

Metabolites
CDP-DG(i-21:0/i-21:0); Coenzyme A; Cytidine monophosphate; Cytidine triphosphate; Dihydroxyacetone phosphate; Glycerol 3-phosphate; Hydrogen Ion; Isoheptadecanoyl-CoA; NAD; NADH; PG(16:0/16:0); Phosphate; Pyrophosphate; Tridecanoyl-CoA; Water

Reactions among these elements
1. Dihydroxyacetone phosphate + NADH => Glycerol 3-phosphate + NAD; enzyme: Glycerol-3-phosphate dehydrogenase [NAD(+)], cytoplasmic (GPD1)

References
PMID 16678169, PMID 21173190, PMID 22409430, PMID 16460752, PMID 24549054, PMID 7772607, PMID 14702039, PMID 17974005